One subsystem of AGORA2 Yersinia kristensenii ATCC 33638, a genome-scale metabolic model of Yersinia kristensenii ATCC 33638, version 2.01: 36 reactions and 47 genes.

- 1-Pyrroline-4-hydroxy-2-carboxylate + H2O + H+ <-> 2,5-Dioxopentanoate + Ammonium in the cytosol. 1-Pyrroline-4-hydroxy-2-carboxylate aminohydrolase (decyclizing) (EC 3.5.4.22), encoded by g.2094.peg.3976.
- 5-Deoxyadenosine + H2O -> 5-deoxyribose + Adenine in the cytosol. 5-deoxyadenosine nuclosidase, no gene assigned.
- N(2)-acetyl-L-ornithine + Carbamoyl phosphate -> N-Acetyl-L-citrulline + phosphate in the cytosol. N-acetylornithine carbamoyltransferase (EC 2.1.3.9), encoded by 527012.3.peg.820.
- trans-Aconitate + S-Adenosyl-L-methionine -> E-3-carboxy-2-pentenedioate 6-methyl ester + S-Adenosyl-L-homocysteine in the cytosol. Trans-aconitate methyltransferase (EC 2.1.1.144), encoded by g.2094.peg.1116 or g.2094.peg.4063.
- N(2)-acetyl-L-ornithine + 2-Oxoglutarate <-> 2-acetamido-5-oxopentanoate + L-glutamate in the cytosol. acetylornithine transaminase (EC 2.6.1.11), encoded by 527012.3.3587_7.peg.
- ATP + L-glutamate -> ADP + L-Glutamate 5-phosphate in the cytosol. glutamate 5-kinase (EC 2.7.2.11), encoded by 527012.3.3633.peg.
- L-Glutamate 5-phosphate + H+ + NADPH <-> L-Glutamate 5-semialdehyde + NADP+ + phosphate in the cytosol. Glutamate-5-semialdehyde dehydrogenase, reversible (EC 1.2.1.41), encoded by 527012.3.3632.peg.
- N(2)-acetyl-L-ornithine + L-glutamate <-> N-acetyl-L-glutamate(2-) + Ornithine in the cytosol. ornithine transacetylase (EC 2.3.1.35), encoded by 527012.3.3586_17.peg.
- Ornithine + Succinate -> H2O + N2-Succinyl-L-ornithine in the cytosol. putative succinylornthine synthesis (hypothetical reaction), no gene assigned.
- 2-Oxoglutarate + N2-Succinyl-L-ornithine -> L-glutamate + N2-Succinyl-L-glutamate 5-semialdehyde in the cytosol. Succinylornithine transaminase (EC 2.6.1.81), encoded by g.2094.peg.1152.
- H2O + NAD+ + N2-Succinyl-L-glutamate 5-semialdehyde -> 2 H+ + NADH + N2-Succinyl-L-glutamate in the cytosol. Succinylglutamic semialdehyde dehydrogenase (EC 1.2.1.71), encoded by g.2094.peg.1067.
- H2O + N2-Succinyl-L-glutamate -> L-glutamate + Succinate in the cytosol. Succinylglutamate desuccinylase (EC 3.5.1.96), encoded by ((g.2094.peg.1798)) or ((g.2094.peg.1798)).
- Ornithine -> Ammonium + L-proline in the cytosol. ornithine cyclodeaminase (EC 4.3.1.12), encoded by 527012.3.4194.peg.
- NADP+ + L-proline <-> 1-Pyrroline-5-carboxylate + 2 H+ + NADPH in the cytosol. L-ProlineNADP+ 5-oxidoreductase (EC 1.5.1.2), encoded by 527012.3.peg.2319.
- NAD+ + L-proline -> 1-Pyrroline-5-carboxylate + 2 H+ + NADH in the cytosol. L-ProlineNAD+ 5-Oxidoreductase (EC 1.5.1.2, 1.5.99.8), encoded by g.2094.peg.1414.
- FAD + L-proline -> 1-Pyrroline-5-carboxylate + FADH2 + H+ in the cytosol. Proline Dehydrogenase (EC 1.5.-.-, 1.5.99.8), encoded by g.2094.peg.3536.
- S-Adenosyl-L-methionine + H+ <-> S-Adenosylmethioninamine + CO2 in the cytosol. Adenosylmethionine Decarboxylase (EC 4.1.1.50), encoded by g.2094.peg.4563.
- Allophanate + H2O + 3 H+ -> 2 CO2 + 2 Ammonium in the cytosol. allophanate hydrolase (EC 3.5.1.54), encoded by (g.2094.peg.3359) and (g.2094.peg.3217).
- L-arginine + H2O -> L-citrulline + Ammonium in the cytosol. Arginine deiminase (EC 3.5.3.6), encoded by ((g.2094.peg.4368)) or ((g.2094.peg.4368)).
- L-arginine + H+ -> agmatinium(2+) + CO2 in the cytosol. arginine decarboxylase (EC 4.1.1.19), encoded by g.2094.peg.1565 or g.2094.peg.1936.
- agmatinium(2+) + H2O -> N-Carbamoylputrescine + Ammonium in the cytosol. Agmantine deiminase (EC 3.5.3.12), encoded by g.2094.peg.1581.
- L-arginine + Succinyl-CoA -> CoA + H+ + N2-Succinyl-L-arginine in the cytosol. Arginine succinyltransferase (EC 2.3.1.109), encoded by g.2094.peg.1923.
- 2 H2O + 2 H+ + N2-Succinyl-L-arginine -> CO2 + 2 Ammonium + N2-Succinyl-L-ornithine in the cytosol. Succinylarginine dihydrolase (EC 2.6.1.69), encoded by ((g.2094.peg.1586)) or ((g.2094.peg.4368)).
- 2-Oxoglutarate + erythro-4-hydroxy-L-glutamate(1-) -> 4-hydroxy-2-oxoglutarate(2-) + L-glutamate in the cytosol. L-Erythro-4-Hydroxyglutamate:2-Oxoglutarate Aminotransferase (EC 2.6.1.1), encoded by g.2094.peg.1769 or g.2094.peg.1865 or g.2094.peg.1365 or g.2094.peg.1412 or g.2094.peg.2234 or g.2094.peg.2469 or g.2094.peg.721.
- 4-hydroxy-2-oxoglutarate(2-) <-> glyoxylate + Pyruvate in the cytosol. 2-dehydro-3-deoxy-phosphogluconate aldolase (EC 4.1.2.14), encoded by ((g.2094.peg.1898) and (g.2094.peg.1898)) or ((g.2094.peg.1898)).
- gamma-glutamyl-gamma-butyraldehyde + H2O + NADP+ <-> gamma-glutamyl-gamma aminobutyric acid + 2 H+ + NADPH in the cytosol. gamma-glutamyl-gamma aminobutyric acid dehydrogenase (EC 1.2.1.-), encoded by g.2094.peg.4633 or g.2094.peg.2854.
- gamma-glutamyl-gamma-butyraldehyde + H2O + NAD+ <-> gamma-glutamyl-gamma aminobutyric acid + 2 H+ + NADH in the cytosol. Gamma-glutamyl-gamma aminobutyric acid dehydrogenase, NAD (EC 1.2.1.-), encoded by g.2094.peg.2854 or g.2094.peg.4633.
- 5-Methylthioadenosine + H2O -> 5-Methylthio-D-ribose + Adenine in the cytosol. methylthioadenosine nucleosidase (EC 3.2.2.16), encoded by (g.2094.peg.4111) and (g.2094.peg.4111).
- 5-Methylthio-D-ribose + ATP -> 5-Methylthio-5-deoxy-D-ribose 1-phosphate + ADP + H+ in the cytosol. 5-methylthioribose kinase (EC 2.7.1.100), encoded by g.2094.peg.3969.
- 5-Methylthio-5-deoxy-D-ribose 1-phosphate <-> 5-Methylthio-5-deoxy-D-ribulose 1-phosphate in the cytosol. 5-Methylthioribose-1-Phosphate Isomerase (EC 5.3.1.23), encoded by g.2094.peg.3393.
- 5-Methylthio-5-deoxy-D-ribulose 1-phosphate -> 2,3-diketo-5-methylthio-1-phosphopentane + H2O in the cytosol. 5-Methylthio-5-Deoxy-D-Ribulose 1-Phosphate Dehydratase (EC 4.2.1.109), encoded by g.2094.peg.3312.
- trans-4-hydroxy-L-proline + FAD <-> L-1-Pyrroline-3-hydroxy-5-carboxylate + FADH2 + H+ in the cytosol. Proline dehydrogenase (trans-4-Hydroxy-L-proline) (EC 1.5.99.8), encoded by g.2094.peg.3536.
- Acetyl-CoA + Spermidine -> N(1)-acetylspermidinium(2+) + CoA + H+ in the cytosol. Spermidine acetyltransferase (EC 2.3.1.57), encoded by g.2094.peg.1694.
- Acetyl-CoA + Spermidine -> CoA + H+ + N(8)-acetylspermidinium(2+) in the cytosol. Spermidine acetyltransferase (N8) (EC 2.3.1.57, 2.6.1.29), encoded by g.2094.peg.1694.
- H2O + N-succinyl-L-citrulline -> L-citrulline + H+ + Succinate in the cytosol. N-succinyl-L-citrulline desuccinylase (spontaneous), no gene assigned.
- H2O + 2 H+ + Urea -> CO2 + 2 Ammonium in the cytosol. urease (EC 3.5.1.5), encoded by ((g.2094.peg.147) and (g.2094.peg.284) and (g.2094.peg.651)) or ((g.2094.peg.122) and (g.2094.peg.21) and (g.2094.peg.874) and (g.2094.peg.240)) or ((g.2094.peg.1946)).

Subsystem: Arginine and proline metabolism